Gut microbiome atlas model msp_0725: Aminoacyl-tRNA biosynthesis
Organism: Clostridiales bacterium CIM:MAG 491 (metagenomic species pangenome msp_0725)
17 reactions.
The model file names no subsystems; reactions are grouped by the subsystem or pathway that their identifiers have in BiGG, VMH, KEGG or MetaCyc, so a group may be only a fragment of its pathway.

- ATP + H+ + L-Tyrosine + tRNA(Tyr) → PPi + AMP + L-Tyrosyl-tRNA(Tyr) in the cytosol. L-Tyrosine:tRNA(Tyr) ligase (AMP-forming) (EC 6.1.1.1), no gene assigned.
- ATP + L-Alanine + H+ + tRNA(Ala) → PPi + AMP + L-Alanyl-tRNA in the cytosol. L-Alanine:tRNA(Ala) ligase (AMP-forming) (EC 6.1.1.7), no gene assigned.
- ATP + L-Arginine + H+ + tRNA(Arg) → PPi + AMP + L-Arginyl-tRNA in the cytosol. L-Arginine:tRNA(Arg) ligase (AMP-forming) (EC 6.1.1.19), no gene assigned.
- ATP + H+ + L-Asparagine + tRNA(Asn) → PPi + AMP + Asn-tRNA(Asn) in the cytosol. L-Asparagine:tRNA(Asn) ligase (AMP-forming) (EC 6.1.1.22), no gene assigned.
- ATP + H+ + L-Cysteine + tRNA(Cys) → PPi + AMP + L-Cysteinyl-tRNA(Cys) in the cytosol. L-Cysteine:tRNA(Cys) ligase (AMP-forming) (EC 6.1.1.16), no gene assigned.
- ATP + L-Glutamine + H+ + tRNA(Gln) → PPi + AMP + Gln-tRNA(Gln) in the cytosol. L-Glutamine:tRNA(Gln) ligase (AMP-forming) (EC 6.1.1.18), no gene assigned.
- ATP + Glycine + H+ + tRNA(Gly) → PPi + AMP + Glycyl-tRNA(Gly) in the cytosol. Glycine:tRNA(Gly) ligase (AMP-forming) (EC 6.1.1.14), no gene assigned.
- ATP + H+ + L-Isoleucine + tRNA(Ile) → PPi + AMP + L-Isoleucyl-tRNA(Ile) in the cytosol. L-Isoleucine:tRNA(Ile) ligase (AMP-forming) (EC 6.1.1.5), no gene assigned.
- ATP + H+ + L-Leucine + tRNA(Leu) → PPi + AMP + L-Leucyl-tRNA in the cytosol. L-Leucine:tRNA(Leu) ligase (AMP-forming) (EC 6.1.1.4), no gene assigned.
- ATP + L-Methionine + H+ + tRNA(Met) → PPi + AMP + L-Methionyl-tRNA in the cytosol. L-Methionine:tRNAMet ligase (AMP-forming) (EC 6.1.1.10), no gene assigned.
- ATP + L-Phenylalanine + H+ + tRNA(Phe) → PPi + AMP + L-Phenylalanyl-tRNA(Phe) in the cytosol. L-Phenylalanine:tRNA(Ala) ligase (AMP-forming) (EC 6.1.1.20), no gene assigned.
- ATP + H+ + L-Proline + tRNA(Pro) → PPi + AMP + L-Prolyl-tRNA(Pro) in the cytosol. L-Proline:tRNA(Pro) ligase (AMP-forming) (EC 6.1.1.15), no gene assigned.
- ATP + L-Serine + tRNA(Ser) → PPi + AMP + L-Seryl-tRNA(Ser) in the cytosol. L-Serine:tRNA(Ser) ligase (AMP-forming) (EC 6.1.1.11), no gene assigned.
- ATP + L-Threonine + tRNA(Thr) → PPi + AMP + L-Threonyl-tRNA(Thr) in the cytosol. L-Threonine:tRNA(Thr) ligase (AMP-forming) (EC 6.1.1.3), no gene assigned.
- ATP + L-Tryptophan + H+ + tRNA(Trp) → PPi + AMP + L-Tryptophanyl-tRNA(Trp) in the cytosol. L-Tryptophan -tRNA(Trp) ligase (AMP-forming) (EC 6.1.1.2), no gene assigned.
- ATP + H+ + L-Valine + tRNA(Val) → PPi + AMP + L-Valyl-tRNA(Val) in the cytosol. L-Valine:tRNAVal ligase (AMP-forming) (EC 6.1.1.9), no gene assigned.
- ATP + L-Aspartate + H+ + tRNA(Asp) → PPi + AMP + L-Aspartyl-tRNA(Asp) in the cytosol. L-Aspartate:tRNA(Asp) ligase (AMP-forming) (EC 6.1.1.12, 6.1.1.23), no gene assigned.